A KEGG organism pathway
Organism: Haemophilus influenzae 723 (Prokaryotes > Bacteria > other Gammaproteobacteria > Haemophilus)
Genes are placed on KEGG's reference pathway by orthology. The organism may not use every step.

## Reactions
Links L-Aspartate 4-semialdehyde and L-2,4-Diaminobutanoate. L-Glutamate + L-Aspartate 4-semialdehyde <=> 2-Oxoglutarate + L-2,4-Diaminobutanoate (R06977, EC 2.6.1.76). Catalysed by diaminobutyrate-2-oxoglutarate transaminase: dat (NTHI723_00663).
Links L-2,4-Diaminobutanoate and 1,3-Diaminopropane. L-2,4-Diaminobutanoate <=> 1,3-Diaminopropane + CO2 (R07650, EC 4.1.1.86). Catalysed by L-2,4-diaminobutyrate decarboxylase: ddc (NTHI723_00666).

The pathway described above: Biosynthesis of various siderophores - Haemophilus influenzae 723
KEGG pathway hix00975
Class: Metabolism > Biosynthesis of other secondary metabolites
